One subsystem of AGORA2 Enterococcus faecalis D32, a genome-scale metabolic model of Enterococcus faecalis D32, version 2.01: 5 reactions and 8 genes.

reaction | equation | compartment | EC | gene rule | PMID
Citrate Lyase | Citrate -> Acetate + Oxaloacetate | cytosol | 4.1.3.6 | EFD32_RS14885 or EFD32_RS14880 or EFD32_RS14890 | -
Malate Dehydrogenase | L-malate + NAD+ <-> H+ + NADH + Oxaloacetate | cytosol | 1.1.1.299, 1.1.1.37 | 1206105.3.198_38.peg or 1206105.3.462_38.peg | -
ITP oxaloacetate carboxy lyase adding ITP phosphoenolpyruvate forming, irreversible | ITP(3-) + Oxaloacetate -> CO2 + IDP(3-) + Phosphoenolpyruvate | cytosol | - | WP_002359573.1 or EFD32_RS11460 | -
fumarate reductase | Fumarate + Ubiquinol-8 -> Ubiquinone-8 + Succinate | cytosol | 1.3.99.1 | - | -
succinate dehydrogenase | FAD + Succinate <-> FADH2 + Fumarate | cytosol | 1.3.5.2 | EFD32_RS11000 | -

Genes: EFD32_RS14885, EFD32_RS14880, EFD32_RS14890, 1206105.3.198_38.peg, 1206105.3.462_38.peg, WP_002359573.1, EFD32_RS11460, EFD32_RS11000

Subsystem: Citric acid cycle